Core_model_1_0_0_alpha (Subasree514/Flux_Simulations): methylerythritol phosphate pathway II
Organism: an organism or community that the file does not name
5 reactions.

- ATP + Glyceraldehyde3-phosphate + CTP + 2 Reduced_ferredoxins + NADPH + 3 H+ + Pyruvate -> HYDROXY-METHYL-BUTENYL-DIP + CMP + H2O + CARBON-DIOXIDE + PPi + ADP + NADP + 2 Oxidized_ferredoxins in the plastid. HYPO HMBPP synthesis, no gene assigned.
- 2 Reduced_ferredoxins + 2 H+ + HYDROXY-METHYL-BUTENYL-DIP -> DELTA3-ISOPENTENYL-PP + H2O + 2 Oxidized_ferredoxins in the plastid. ISPH2-RXN:NIL (EC 1.17.1.2), no gene assigned.
- 3 DELTA3-ISOPENTENYL-PP + prenyl diphosphate -> 3 PPi + GERANYLGERANYL-PP in the plastid. HYPO GGPP biosynthesis, no gene assigned.
- GERANYLGERANYL-PP + H2O + 3 H+ + 3 NADPH -> PPi + Phytol + 3 NADP in the plastid. HYPO phytol biosynthesis, no gene assigned.
- 2 Reduced_ferredoxins + HYDROXY-METHYL-BUTENYL-DIP + 2 H+ -> H2O + prenyl diphosphate + 2 Oxidized_ferredoxins in the plastid. RXN0-884:NIL (EC 1.17.1.2), no gene assigned.